A KEGG organism pathway
Organism: atc
Genes are placed on KEGG's reference pathway by orthology. The organism may not use every step.
Only part of this genome's gene assignments is listed here.

[Reaction sequence 1]
1. Pyruvate + Thiamin diphosphate => 2-(alpha-Hydroxyethyl)thiamine diphosphate. Pyruvate + Thiamin diphosphate <=> 2-(alpha-Hydroxyethyl)thiamine diphosphate + CO2 (R00014, EC 1.2.4.1). Catalysed by pyruvate dehydrogenase E1 component subunit alpha: AGR_C_2636; pyruvate dehydrogenase E1 component subunit beta: AGR_C_2638.
2. 2-(alpha-Hydroxyethyl)thiamine diphosphate + Enzyme N6-(lipoyl)lysine <=> [Dihydrolipoyllysine-residue acetyltransferase] S-acetyldihydrolipoyllysine + Thiamin diphosphate (R03270, EC 1.2.4.1). Catalysed by pyruvate dehydrogenase E1 component subunit alpha: AGR_C_2636; pyruvate dehydrogenase E1 component subunit beta: AGR_C_2638.
3. [Dihydrolipoyllysine-residue acetyltransferase] S-acetyldihydrolipoyllysine => Acetyl-CoA + Enzyme N6-(dihydrolipoyl)lysine. Acetyl-CoA + Enzyme N6-(dihydrolipoyl)lysine <=> CoA + [Dihydrolipoyllysine-residue acetyltransferase] S-acetyldihydrolipoyllysine (R02569, EC 2.3.1.12). Catalysed by pyruvate dehydrogenase E2 component (dihydrolipoyllysine-residue acetyltransferase): AGR_C_2641.
  Alternative to steps 1-3: Pyruvate => Acetyl-CoA. Pyruvate + CoA + NAD+ <=> Acetyl-CoA + CO2 + NADH + H+ (R00209, EC 1.2.1.104). Catalysed by pyruvate dehydrogenase E1 component subunit alpha: AGR_C_2636; pyruvate dehydrogenase E1 component subunit beta: AGR_C_2638; dihydrolipoyl dehydrogenase: AGR_C_2644, AGR_C_4772; pyruvate dehydrogenase E2 component (dihydrolipoyllysine-residue acetyltransferase): AGR_C_2641.
4. Enzyme N6-(dihydrolipoyl)lysine <=> Enzyme N6-(lipoyl)lysine. Enzyme N6-(dihydrolipoyl)lysine + NAD+ <=> Enzyme N6-(lipoyl)lysine + NADH + H+ (R07618, EC 1.8.1.4). Catalysed by dihydrolipoyl dehydrogenase: AGR_C_2644, AGR_C_4772.

[Further reactions]
  Dihydrolipoylprotein <=> Lipoylprotein. Dihydrolipoylprotein + NAD+ <=> Lipoylprotein + NADH + H+ (R03815, EC 1.8.1.4). Catalysed by dihydrolipoyl dehydrogenase: AGR_C_2644, AGR_C_4772.

Name of this pathway: Lipoic acid metabolism - atc
KEGG pathway atc00785
Class: Metabolism > Metabolism of cofactors and vitamins

[Modules complete in this genome]
  Pyruvate oxidation, pyruvate => acetyl-CoA (M00307)
